blankName (saracardoso/Metabolic_Models): Steroid metabolism
Organism: Homo sapiens
73 reactions and 92 genes.

- 3alpha,7alpha,12alpha-trihydroxy-5beta-cholest-24-enoyl-CoA + H2O => (24R,25R)3alpha,7alpha,12alpha,24-tetrahydroxy-5beta-cholestanoyl-CoA in the mitochondria. MAR01644 (EC 4.2.1.107), encoded by ACAA1 and EHHADH and HSD17B4. PMID 10709654.
- (24R,25R)3alpha,7alpha,12alpha,24-tetrahydroxy-5beta-cholestanoyl-CoA + NAD+ <=> 3alpha,7alpha,12alpha-trihydroxy-5beta-24-oxocholestanoyl-CoA + H+ + NADH in the mitochondria. MAR01651 (EC 1.1.1.35, 1.1.1.211), encoded by HSD17B10 and HADHA and HADH. PMID 10709654.
- cholesterol-sulfate + H2O => cholesterol + H+ + sulfate in the cytosol. MAR01920 (EC 3.1.6.2), encoded by STS. PMID 1606923, 10049998. Closed in the default model.
- cholesterol + STAR => cholesterol-STAR in the cytosol. MAR01924, encoded by STARD7 or STARD8 or STARD13 or STAR or STARD9 or STARD4 or STARD5 or STARD6 or STARD10. PMID 15897605. Closed in the default model.
- cholesterol-STAR => cholesterol + STAR in the mitochondria. MAR01926, no gene assigned. PMID 16973755. Closed in the default model.
- cholesterol + H+ + NADPH + O2 => 22beta-hydroxycholesterol + H2O + NADP+ in the mitochondria. MAR01927 (EC 1.14.13.-), encoded by COQ6 or CYP2E1 or CYP4V2. PMID 9578606, 3024157. Closed in the default model.
- 22beta-hydroxycholesterol + H+ + NADPH + O2 => 20alpha,22beta dihydroxycholesterol + H2O + NADP+ in the mitochondria. MAR01928 (EC 1.14.15.16), encoded by CYP11A1. PMID 3024157, 9578606. Closed in the default model.
- 20alpha,22beta dihydroxycholesterol + H+ + NADPH + O2 => 2 H2O + isocaproic-aldehyde + NADP+ + pregnenolone in the mitochondria. MAR01929 (EC 1.14.15.16), encoded by CYP11A1. PMID 9578606, 3024157. Closed in the default model.
- cholesterol + H+ + NADPH + 2 O2 => 2 H2O + isocaproic-aldehyde + NADP+ + pregnenolone in the mitochondria. MAR07935 (EC 1.14.15.6), encoded by CYP11A1.
- H+ + NADPH + O2 + pregnenolone => 21-hydroxypregnenolone + H2O + NADP+ in the cytosol. Formation of 21-hydroxypregnenolone (EC 1.14.99.10), encoded by CYP21A2. Closed in the default model.
- 21-hydroxypregnenolone + NAD+ => 11-deoxycorticosterone + H+ + NADH in the cytosol. Formation of 11-deoxycorticosterone (EC 1.1.1.145, 5.3.3.1), encoded by HSD3B1 or HSD3B2. Closed in the default model.
- 17alpha-hydroxypregnenolone + H+ + NADPH + O2 => 17alpha,21-dihydroxypregnenolone + H2O + NADP+ in the cytosol. MAR01948 (EC 1.14.99.10), encoded by CYP21A2. Closed in the default model.
- 17alpha,21-dihydroxypregnenolone + NAD+ => 11-deoxycortisol + H+ + NADH in the cytosol. MAR01949 (EC 1.1.1.145, 5.3.3.1), encoded by HSD3B1 or HSD3B2. Closed in the default model.
- cortisol + H2O + NADP+ => 21-deoxycortisol + H+ + NADPH + O2 in the cytosol. MAR01990 (EC 1.14.99.10), encoded by CYP21A2. Closed in the default model.
- 21-deoxycortisol + H2O + NADP+ => 11beta-hydroxyprogesterone + H+ + NADPH + O2 in the cytosol. MAR01991 (EC 1.14.99.9), encoded by CYP17A1. Closed in the default model.
- 11beta-hydroxyprogesterone + H+ + NADPH + O2 => corticosterone + H2O + NADP+ in the cytosol. MAR01992 (EC 1.14.99.10), encoded by CYP21A2.
- 3alpha-hydroxy-5alpha-pregnan-20-one + NADP+ <=> 5alpha-pregnane-3,20-dione + H+ + NADPH in the cytosol. MAR02003 (EC 1.1.1.213), encoded by AKR1C2 or AKR1C1 or AKR1C3 or AKR1C4.
- 5alpha-pregnane-3,20-dione + NADP+ <=> H+ + NADPH + progesterone in the cytosol. MAR02002 (EC 1.3.1.30), encoded by SRD5A3 or SRD5A1 or SRD5A2.
- H+ + NADPH + O2 + progesterone => 11beta-hydroxyprogesterone + H2O + NADP+ in the cytosol. MAR01993 (EC 1.14.15.4), encoded by CYP11B1 or CYP11B2.
- H+ + NADPH + O2 + progesterone => 11-deoxycorticosterone + H2O + NADP+ in the cytosol. MAR02007 (EC 1.14.99.10), encoded by CYP21A2. PMID 3487786, 3038528.
- H+ + NADPH + progesterone => 20alpha-hydroxy-4-pregnen-3-one + NADP+ in the cytosol. MAR07976, encoded by AKR1C1.
- 20alpha-hydroxy-4-pregnen-3-one + NAD+ => H+ + NADH + progesterone in the cytosol. MAR10066, encoded by AKR1C1. PMID 11013348, 6935192, 10557352, 8172618. Closed in the default model.
- 5alpha-pregnane-3,20-dione + H+ + NADH <=> allopregnanolone + NAD+ in the cytosol. MAR02004 (EC 1.1.1.50), encoded by AKR1C4. PMID 12416991.
- allopregnanolone + H+ + NADH + O2 => 21-hydroxyallopregnanolone + H2O + NAD+ in the cytosol. MAR02005 (EC 1.14.99.10), encoded by CYP21A2. PMID 12376740.
- 11-deoxycorticosterone + H+ + NADPH + O2 => corticosterone + H2O + NADP+ in the mitochondria. MAR02009 (EC 1.14.15.4), encoded by CYP11B1 or CYP11B2. PMID 2592361, 1741400. Closed in the default model.
- corticosterone + H+ + NADPH + O2 => 18-hydroxycorticosterone + H2O + NADP+ in the mitochondria. MAR02010 (EC 1.14.15.5), encoded by CYP11B2. PMID 2592361, 2256920. Closed in the default model.
- 18-hydroxycorticosterone + H+ + NADPH + O2 => aldosterone + 2 H2O + NADP+ in the mitochondria. MAR02011 (EC 1.14.15.5), encoded by CYP11B2. PMID 2592361, 2256920. Closed in the default model.
- bilirubin + 2 UDP-glucuronate => bilirubin-bisglucuronoside + 2 UDP in the endoplasmic reticulum. MAR04766 (EC 2.4.1.17), encoded by UGT2B10 or UGT2A3 or UGT2B28 or UGT3A1 or UGT2B4 or UGT1A6 or UGT3A2 or UGT2B7 or UGT2A1 or UGT2B15 or UGT2B17 or UGT2B11 or UGT1A5 or UGT1A9 or UGT1A1 or UGT1A8 or UGT1A10 or UGT1A3 or UGT1A7 or UGT1A4. PMID 10575553, 12920162, 16399341. Closed in the default model.
- 2 3,5-diiodo-L-tyrosine + H2O2 => dehydroalanine + 2 H2O + thyroxine in the cytosol. MAR06795 (EC 1.11.1.8), encoded by TPO. Closed in the default model.
- 3,5-diiodo-L-tyrosine + 3-iodo-L-tyrosine + H2O2 => dehydroalanine + 2 H2O + triiodothyronine in the cytosol. MAR06796 (EC 1.11.1.8), encoded by TPO. Closed in the default model.
- NAD+ + pregnenolone => H+ + NADH + progesterone in the cytosol. MAR07930 (EC 5.3.3.1), encoded by HSD3B1 or HSD3B2. Closed in the default model.
- 11-deoxycorticosterone + H+ + NADPH + 2 O2 => aldosterone + 2 H2O + NADP+ in the mitochondria. MAR07934 (EC 1.14.15.5), encoded by CYP11B2.
- 17alpha-hydroxypregnenolone + H+ + NADPH + 0.5 O2 => acetaldehyde + dehydroepiandrosterone + H2O + NADP+ in the endoplasmic reticulum. MAR07936 (EC 1.14.99.9), encoded by CYP17A1. Closed in the default model.
- dehydroepiandrosterone + NAD+ => 4-androstene-3,17-dione + H+ + NADH in the endoplasmic reticulum. MAR07954 (EC 5.3.3.1), encoded by HSD3B1 or HSD3B2. Closed in the default model.
- 4-androstene-3,17-dione + NADPH + 2 O2 => estrone + formate + 2 H2O + NADP+ in the endoplasmic reticulum. MAR07940, encoded by CYP3A43 or CYP2D6 or CYP3A5 or CYP2C18 or CYP2E1 or CYP2J2 or CYP19A1 or CYP1B1 or CYP2C9 or CYP2C8 or CYP1A1 or CYP1A2 or CYP4B1 or CYP2U1 or CYP3A4 or CYP3A7 or CYP2S1 or CYP4F11 or CYP4Z1 or CYP4F12 or CYP4X1 or CYP4F8 or CYP2B6 or CYP2F1 or CYP2A13 or CYP2A7 or CYP2A6 or CYP3A7-CYP3A51P. Closed in the default model.
- estrone + UDP-glucuronate => estrone-glucuronide + UDP in the endoplasmic reticulum. MAR07962 (EC 2.4.1.17), encoded by UGT1A1 or UGT1A8 or UGT1A10. Closed in the default model.
- estrone + H+ + NADH => estradiol-17beta + NAD+ in the endoplasmic reticulum. MAR07968 (EC 1.1.1.62, 1.1.1.64), encoded by HSD17B6 or HSD17B2 or HSD17B1 or HSD17B7 or HSD17B12 or HSD17B11 or HSD17B8. Closed in the default model.
- estradiol-17beta + UDP-glucuronate => estradiol-17beta 3-glucuronide + UDP in the endoplasmic reticulum. MAR07648 (EC 2.4.1.17), encoded by UGT2B10 or UGT2A3 or UGT2B28 or UGT3A1 or UGT2B4 or UGT1A6 or UGT3A2 or UGT2B7 or UGT2A1 or UGT2B15 or UGT2B17 or UGT2B11 or UGT1A5 or UGT1A9 or UGT1A1 or UGT1A8 or UGT1A10 or UGT1A3 or UGT1A7 or UGT1A4.
- estradiol-17beta + H+ + NADPH + O2 => estriol + H2O + NADP+ in the endoplasmic reticulum. ESTRr, no gene assigned.
- estriol + UDP-glucuronate => 16-glucuronide-estriol + UDP in the endoplasmic reticulum. MAR07984 (EC 2.4.1.17), encoded by UGT2B28 or UGT2B4 or UGT1A1 or UGT1A8 or UGT1A10. Closed in the default model.
- estrone [endoplasmic reticulum] + H+ [cytosol] + NADPH [endoplasmic reticulum] => estradiol-17beta [endoplasmic reticulum] + NADP+ [endoplasmic reticulum]. MAR02041 (EC 1.1.1.62, 1.1.1.64), encoded by HSD17B6 or HSD17B2 or HSD17B1 or HSD17B7 or HSD17B12 or HSD17B11 or HSD17B8. PMID 19027824. Closed in the default model.
- estrone + H+ + NADPH => estradiol-17beta + NADP+ in the endoplasmic reticulum. Testicular 17-Beta-Hydroxysteroid Dehydrogenase (EC 1.1.1.62), encoded by HSD17B7. PMID 12732193.
- 4-androstene-3,17-dione + H+ + NADH => NAD+ + testosterone in the endoplasmic reticulum. MAR07955 (EC 1.1.1.239), encoded by HSD17B6 or HSD17B2 or HSD17B8. Closed in the default model.
- NADPH + 2 O2 + testosterone => estradiol-17beta + formate + 2 H2O + NADP+ in the endoplasmic reticulum. MAR07941, encoded by CYP3A43 or CYP2D6 or CYP3A5 or CYP2C18 or CYP2E1 or CYP2J2 or CYP19A1 or CYP1B1 or CYP2C9 or CYP2C8 or CYP1A1 or CYP1A2 or CYP4B1 or CYP2U1 or CYP3A4 or CYP3A7 or CYP2S1 or CYP4F11 or CYP4Z1 or CYP4F12 or CYP4X1 or CYP4F8 or CYP2B6 or CYP2F1 or CYP2A13 or CYP2A7 or CYP2A6 or CYP3A7-CYP3A51P. Closed in the default model.
- H+ + NADPH + O2 + testosterone => 19-hydroxytestosterone + H2O + NADP+ in the endoplasmic reticulum. MAR07957 (EC 1.14.14.1), encoded by CYP3A43 or CYP2D6 or CYP3A5 or CYP2C18 or CYP2E1 or CYP2J2 or CYP19A1 or CYP1B1 or CYP2C9 or CYP2C8 or CYP1A1 or CYP1A2 or CYP4B1 or CYP2U1 or CYP3A4 or CYP3A7 or CYP2C19 or CYP2S1 or CYP4F11 or CYP4Z1 or CYP4F12 or CYP4X1 or CYP4F8 or CYP2B6 or CYP2F1 or CYP2A13 or CYP2A7 or CYP2A6 or CYP3A7-CYP3A51P. Closed in the default model.
- H+ + NADPH + O2 + testosterone => 6beta-hydroxytestosterone + H2O + NADP+ in the endoplasmic reticulum. MAR07958 (EC 1.14.14.1), encoded by CYP3A7 or CYP3A7-CYP3A51P. Closed in the default model.
- testosterone + UDP-glucuronate => testosterone glucuronide + UDP in the endoplasmic reticulum. MAR07959 (EC 2.4.1.17), encoded by UGT2B28 or UGT2B7 or UGT2B17 or UGT1A1 or UGT1A8 or UGT1A10. Closed in the default model.
- 17alpha-hydroxypregnenolone + NAD+ => 17alpha-hydroxyprogesterone + H+ + NADH in the endoplasmic reticulum. MAR07939 (EC 5.3.3.1), encoded by HSD3B1 or HSD3B2. Closed in the default model.
- 17alpha-hydroxyprogesterone + H+ + NADPH + O2 => 11-deoxycortisol + H2O + NADP+ in the endoplasmic reticulum. MAR07928 (EC 1.14.99.10), encoded by CYP21A2. Closed in the default model.
- 17alpha-hydroxyprogesterone + H+ + NADPH + 0.5 O2 => 4-androstene-3,17-dione + acetaldehyde + H2O + NADP+ in the endoplasmic reticulum. MAR07938 (EC 1.14.99.9), encoded by CYP17A1. Closed in the default model.
- cortisone + H+ + NADPH => cortisol + NADP+ in the endoplasmic reticulum. MAR07942 (EC 1.1.1.146), encoded by HSD11B1. Closed in the default model.
- cortisol + H+ + NADPH => 11beta-hydroxyandrost-4-ene-3,17-dione + acetaldehyde + H2O + NADP+ in the endoplasmic reticulum. RE2768R (EC 2.3.1.65), encoded by CYP17A1. PMID 10049998.
- cortisone + H+ + NADH => cortisol + NAD+ in the endoplasmic reticulum. MAR07943 (EC 1.1.1.-), encoded by HSD11B2. Closed in the default model.
- estrone 3-sulfate + H2O => estrone + H+ + sulfate in the endoplasmic reticulum. MAR07945 (EC 3.1.6.2), encoded by STS. Closed in the default model.
- H2O + pregnenolone sulfate => H+ + pregnenolone + sulfate in the endoplasmic reticulum. MAR07948 (EC 3.1.6.2), encoded by STS. Closed in the default model.
- NAD+ + pregnenolone => H+ + NADH + progesterone in the endoplasmic reticulum. MAR07931 (EC 5.3.3.1), encoded by HSD3B1 or HSD3B2. Closed in the default model.
- H+ + NADPH + O2 + progesterone => 11-deoxycorticosterone + H2O + NADP+ in the endoplasmic reticulum. MAR07932 (EC 1.14.99.10), encoded by CYP21A2. Closed in the default model.
- H+ + NADPH + O2 + progesterone => 17alpha-hydroxyprogesterone + H2O + NADP+ in the endoplasmic reticulum. MAR07937 (EC 1.14.99.9), encoded by CYP17A1. Closed in the default model.
- cholesterol-sulfate + H2O => cholesterol + H+ + sulfate in the endoplasmic reticulum. MAR07950 (EC 3.1.6.2), encoded by STS. Closed in the default model.
- dehydroepiandrosterone sulfate + H2O => dehydroepiandrosterone + H+ + sulfate in the endoplasmic reticulum. MAR07952 (EC 3.1.6.2), encoded by STS. Closed in the default model.
- androsterone + UDP-glucuronate => androsterone-glucuronide + UDP in the endoplasmic reticulum. MAR07965 (EC 2.4.1.17), encoded by UGT2B28 or UGT2B7 or UGT2B17 or UGT1A1 or UGT1A8 or UGT1A10.
- androsterone + H+ + NADPH + 1.5 O2 => 16alpha-hydroxydehydroepiandrosterone + 2 H2O + NADP+ in the endoplasmic reticulum. MAR07970 (EC 1.1.1.270), encoded by HSD17B7.
- 16alpha-hydroxydehydroepiandrosterone + H+ + NADH => 5alpha-androstane-3,17-dione + H2O + NAD+ in the endoplasmic reticulum. MAR07971 (EC 5.3.3.1), encoded by HSD3B1 or HSD3B2. Closed in the default model.
- 16alpha-hydroxydehydroepiandrosterone + H+ + NADPH => 5alpha-androstane-3,17-dione + H2O + NADP+ in the endoplasmic reticulum. MAR07972 (EC 5.3.3.1), encoded by HSD3B1 or HSD3B2. Closed in the default model.
- 17alpha-hydroxypregnenolone + NAD+ => 17alpha-hydroxyprogesterone + H+ + NADH in the cytosol. MAR07973 (EC 5.3.3.1), encoded by HSD3B1 or HSD3B2. Closed in the default model.
- 17alpha-hydroxyprogesterone + H+ + NADPH + O2 => 21-deoxycortisol + H2O + NADP+ in the cytosol. MAR01989 (EC 1.14.15.4), encoded by CYP11B1 or CYP11B2. Closed in the default model.
- 5-alpha-dihydrotestosterone + PAPS => 5alpha-dihydrotestosterone-sulfate + H+ + PAP in the cytosol. MAR07974 (EC 2.8.2.14), encoded by SULT2A1. Closed in the default model.
- PAPS + testosterone => H+ + PAP + testosterone sulfate in the cytosol. MAR07978 (EC 2.8.2.14), encoded by SULT2A1. Closed in the default model.
- etiocholanolone + UDP-glucuronate => etiocholan-3alpha-ol-17-one 3-glucuronide + UDP in the endoplasmic reticulum. MAR07980 (EC 2.4.1.17), encoded by UGT1A1 or UGT1A8 or UGT1A10.
- 5-alpha-dihydrotestosterone + UDP-glucuronate => 5alpha-dihydrotestosterone-glucuronide + UDP in the endoplasmic reticulum. MAR07987 (EC 2.4.1.17), encoded by UGT2B28 or UGT2B4 or UGT1A1 or UGT1A8 or UGT1A10. Closed in the default model.
- bilirubin + UDP-glucuronate <=> bilirubin-monoglucuronoside + UDP in the endoplasmic reticulum. UDP-Glucuronosyltransferase 1-10 Precursor, Microsomal (EC 2.4.1.17), encoded by UGT1A8. PMID 7945246.
- 4-androstene-3,17-dione + H+ + NADPH + O2 => H2O + NADP+ + 19-Hydroxyandrost-4-Ene-3,17-Dione in the cytosol. Hydroxylation of Androst-4-Ene-3, 17-Dione (EC 1.14.14.1), encoded by CYP2D6. PMID 21962087. Closed in the default model.
- 16alpha-hydroxyestrone + H+ + NADH => estriol + NAD+ in the endoplasmic reticulum. ESTR2r (EC 6.2.1.2), no gene assigned. Closed in the default model.

Genes: ACAA1, EHHADH, HSD17B4, HSD17B10, HADHA, HADH, STS, STARD7, STARD8, STARD13, STAR, STARD9, STARD4, STARD5, STARD6, STARD10, COQ6, CYP2E1, CYP4V2, CYP11A1, CYP21A2, HSD3B1, HSD3B2, CYP11B1, CYP11B2, CYP17A1, SRD5A3, SRD5A1, SRD5A2, AKR1C2, AKR1C1, AKR1C3, AKR1C4, UGT2B10, UGT2A3, UGT2B28, UGT3A1, UGT2B4, UGT1A6, UGT3A2, UGT2B7, UGT2A1, UGT2B15, UGT2B17, UGT2B11, UGT1A5, UGT1A9, UGT1A1, UGT1A8, UGT1A10, UGT1A3, UGT1A7, UGT1A4, TPO, CYP3A43, CYP2D6, CYP3A5, CYP2C18, CYP2J2, CYP19A1, CYP1B1, CYP2C9, CYP2C8, CYP1A1, CYP1A2, CYP4B1, CYP2U1, CYP3A4, CYP3A7, CYP2S1, CYP4F11, CYP4Z1, CYP4F12, CYP4X1, CYP4F8, CYP2B6, CYP2F1, CYP2A13, CYP2A7, CYP2A6, CYP3A7-CYP3A51P, HSD11B1, HSD11B2, HSD17B6, HSD17B2, HSD17B8, CYP2C19, HSD17B1, HSD17B7, HSD17B12, HSD17B11, SULT2A1